One subsystem of AGORA2 Bacteroides fragilis YCH46, a genome-scale metabolic model of Bacteroides fragilis YCH46, version 2.01: 4 reactions and 3 genes.

1. Adenine Phosphoribosyltransferase, EC 2.4.2.7, 2.4.2.8
   Adenine + 5-Phospho-alpha-D-ribose 1-diphosphate → AMP + Diphosphate  (cytosol)
   Genes: 6666666.58861.peg.147
   Rhea 16612; KEGG R00190; MetaNetX MNXR95482

2. Guanine Phosphoribosyltransferase, EC 2.4.2.22, 2.4.2.7, 2.4.2.8
   Guanine + 5-Phospho-alpha-D-ribose 1-diphosphate → GMP + Diphosphate  (cytosol)
   Genes: 6666666.58861.peg.1172
   Rhea 25427; KEGG R01229; MetaNetX MNXR100409

3. Hypoxanthine Phosphoribosyltransferase (Hypoxanthine), EC 2.4.2.8
   Hypoxanthine + 5-Phospho-alpha-D-ribose 1-diphosphate → IMP + Diphosphate  (cytosol)
   Genes: 6666666.58861.peg.1172
   Rhea 17976; KEGG R01132; MetaNetX MNXR100752

4. uracil phosphoribosyltransferase, EC 2.4.2.9
   5-Phospho-alpha-D-ribose 1-diphosphate + uracil → Diphosphate + UMP  (cytosol)
   Genes: 6666666.58861.peg.4591
   KEGG R00966; MetaNetX MNXR105142

Genes: 6666666.58861.peg.147, 6666666.58861.peg.1172, 6666666.58861.peg.4591

Subsystem: Nucleotide salvage pathway